sedoheptulose bisphosphate bypass in an organism or community that the file does not name
Subsystem of filtered-Reactions.tbl (DriesClose/Validation-PaRMMoSaHN), a genome-scale metabolic model of an organism or community that the file does not name. It holds 4 reactions and 1 gene.

reaction | equation | compartment | EC | gene rule | PMID
rxn00786_c0: D-fructose-1,6-bisphosphate D-glyceraldehyde-3-phosphate-lyase (glycerone-phosphate-forming) | D-fructose-1,6-bisphosphate ⇌ Glycerone-phosphate + Glyceraldehyde3-phosphate | cytosol | 4.1.2.13, 4.1.2.7 | KDHFCO_11230 | -
rxn01334_c0: Sedoheptulose 1,7-bisphosphate D-glyceraldehyde-3-phosphate-lyase | Sedoheptulose 1,7-bisphosphate ⇌ Glycerone-phosphate + D-Erythrose4-phosphate | cytosol | 4.1.2.13, 4.1.2.7 | KDHFCO_11230 | -
rxn01870_c0: D-Fructose 1-phosphate D-glyceraldehyde-3-phosphate-lyase | D-fructose-1-phosphate ⇌ Glycerone-phosphate + D-Glyceraldehyde | cytosol | 4.1.2.13, 4.1.2.7 | KDHFCO_11230 | -
rxn15116_c0: beta-D-fructose-1,6-bisphosphate D-glyceraldehyde-3-phosphate-lyase (glycerone-phosphate-forming) | 1,6-di-O-phosphonato-beta-D-fructofuranose ⇌ Glycerone-phosphate + Glyceraldehyde3-phosphate | cytosol | 4.1.2.13, 4.1.2.7 | KDHFCO_11230 | -